Valine, leucine, and isoleucine metabolism in Anaerotruncus colihominis DSM 17241
Subsystem of Anaerotruncus colihominis DSM 17241 (cgj-tang/MAMBO_MCMC_run), a genome-scale metabolic model of Anaerotruncus colihominis DSM 17241. It holds 13 reactions and 18 genes.
The model file names no subsystems; reactions are grouped by the subsystem or pathway that their identifiers have in BiGG, VMH, KEGG or MetaCyc, so a group may be only a fragment of its pathway.

1. acyl-CoA dehydrogenase (Isobutiryl-CoA), EC 1.3.8.1
   2 isobutyryl-CoA(4-) + O2 -> 2 2-Methylprop-2-enoyl-CoA + 2 Water  (cytosol)
   Genes: 0000000.0.peg.1355 [g41] or 0000000.0.peg.3835 [g42]

2. isoleucine transaminase, EC 2.6.1.42
   2-Oxoglutarate + L-isoleucine <-> 3-methyl-2-oxopentanoate + L-glutamate(1-)  (cytosol)
   Genes: 0000000.0.peg.3031 [g379]

3. leucine transaminase, EC 2.6.1.6
   2-Oxoglutarate + L-leucine <-> 4-methyl-2-oxopentanoate + L-glutamate(1-)  (cytosol)
   Genes: 0000000.0.peg.3031 [g379]

4. valine transaminase, EC 2.6.1.42
   2-Oxoglutarate + L-valine <-> 3-methyl-2-oxobutanoate + L-glutamate(1-)  (cytosol)
   Genes: 0000000.0.peg.3031 [g379]

5. 3-methyl-2-oxobutanoate synthase, EC 2.3.3.13, 4.1.3.12
   3-Carboxy-3-hydroxy-4-methylpentanoate + Coenzyme A + proton <-> 3-methyl-2-oxobutanoate + Acetyl-CoA + Water  (cytosol)
   Genes: 0000000.0.peg.1303 [g6] or 0000000.0.peg.2154 [g7] or 0000000.0.peg.2524 [g8]

6. 3-isopropylmalate dehydrogenase (EC 1.1.1.85)
   3-Carboxy-2-hydroxy-4-methylpentanoate + Nicotinamide adenine dinucleotide <-> 3-Carboxy-4-methyl-2-oxopentanoate + proton + Nicotinamide adenine dinucleotide - reduced  (cytosol)
   Genes: 0000000.0.peg.1283 [g415] or 0000000.0.peg.797 [g416]

7. 2-Oxo-4-methyl-3-carboxypentanoate decarboxylation, EC 1.1.1.85
   3-Carboxy-4-methyl-2-oxopentanoate + proton -> 4-methyl-2-oxopentanoate + carbon dioxide  (cytosol)

8. 3-isopropylmalate dehydratase, EC 4.2.1.33
   3-Carboxy-2-hydroxy-4-methylpentanoate <-> 2-Isopropylmaleate + Water  (cytosol)
   Genes: (0000000.0.peg.2152 [g417] and 0000000.0.peg.2153 [g418]) or (0000000.0.peg.336 [g419] and 0000000.0.peg.337 [g420])

9. 2-isopropylmalate hydratase, EC 4.2.1.33
   2-Isopropylmaleate + Water <-> 3-Carboxy-3-hydroxy-4-methylpentanoate  (cytosol)
   Genes: (0000000.0.peg.2152 [g417] and 0000000.0.peg.2153 [g418]) or (0000000.0.peg.336 [g419] and 0000000.0.peg.337 [g420])

10. methylmalonate-semialdehyde dehydrogenase, EC 1.2.1.27
   2-methyl-3-oxopropanoate + Coenzyme A + Nicotinamide adenine dinucleotide -> carbon dioxide + Nicotinamide adenine dinucleotide - reduced + Propanoyl-CoA  (cytosol)
   Genes: 0000000.0.peg.2460 [g453]

11. L-threonine deaminase, EC 4.3.1.19
   L-threonine -> 2-Oxobutanoate + Ammonium  (cytosol)
   Genes: 0000000.0.peg.3862 [g611] or 0000000.0.peg.465 [g612]

12. (S)-2-Aceto-2-hydroxybutanoate pyruvate-lyase (carboxylating), EC 2.2.1.6
   2-Oxobutanoate + Hydroxy ethyl Thiamin diphosphate <-> (S)-2-Aceto-2-hydroxybutanoate + Thiamine diphosphate  (cytosol)
   Genes: 0000000.0.peg.2467 [g33] and 0000000.0.peg.301 [g34] and 0000000.0.peg.302 [g35]

13. Lipoamide synthase, EC 1.2.4.1
   S-Acetyldihydrolipoamide + Thiamine diphosphate -> Hydroxy ethyl Thiamin diphosphate + lipoamide  (cytosol)